Cardiolipin Biosynthesis CL(14:0/22:5(7Z,10Z,13Z,16Z,19Z)/14:0/18:2(9Z,12Z)) (SMP0221141)

Organism: Homo sapiens
Category: Metabolite Pathway / Metabolic

Description:
Cardiolipin (CL) is an important component of the inner mitochondrial membrane where it constitutes about 20% of the total lipid composition. It is essential for the optimal function of numerous enzymes that are involved in mitochondrial energy metabolism (Wikipedia). Cardiolipin biosynthesis occurs mainly in the mitochondria, but there also exists an alternative synthesis route for CDP-diacylglycerol that takes place in the endoplasmic reticulum. This second route may supplement this pathway. All membrane-localized enzymes are coloured dark green in the image. First, dihydroxyacetone phosphate (or glycerone phosphate) from glycolysis is used by the cytosolic enzyme glycerol-3-phosphate dehydrogenase [NAD(+)] to synthesize sn-glycerol 3-phosphate. Second, the mitochondrial outer membrane enzyme glycerol-3-phosphate acyltransferase esterifies an acyl-group to the sn-1 position of sn-glycerol 3-phosphate to form 1-acyl-sn-glycerol 3-phosphate (lysophosphatidic acid or LPA). Third, the enzyme 1-acyl-sn-glycerol-3-phosphate acyltransferase converts LPA into phosphatidic acid (PA or 1,2-diacyl-sn-glycerol 3-phosphate) by esterifying an acyl-group to the sn-2 position of the glycerol backbone. PA is then transferred to the inner mitochondrial membrane to continue cardiolipin synthesis. Fourth, magnesium-dependent phosphatidate cytidylyltransferase catalyzes the conversion of PA into CDP-diacylglycerol. Fifth, CDP-diacylglycerol--glycerol-3-phosphate 3-phosphatidyltransferase synthesizes phosphatidylglycerophosphate (PGP). Sixth, phosphatidylglycerophosphatase and protein-tyrosine phosphatase dephosphorylates PGP to form phosphatidylglycerol (PG). Last, cardiolipin synthase catalyzes the synthesis of cardiolipin by transferring a phosphatidyl group from a second CDP-diacylglycerol to PG. It requires a divalent metal cation cofactor.

Proteins:
Glycerol-3-phosphate dehydrogenase [NAD(+)], cytoplasmic (GPD1, P21695); 1-Acyl-sn-glycerol-3-phosphate acyltransferase epsilon (AGPAT5, Q9NUQ2); Phosphatidate cytidylyltransferase 2 (CDS2, O95674); CDP-diacylglycerol--glycerol-3-phosphate 3-phosphatidyltransferase, mitochondrial (PGS1, Q32NB8); Phosphatidylglycerophosphatase and protein-tyrosine phosphatase 1 (PTPMT1, Q8WUK0); Cardiolipin synthase (CRLS1, Q9UJA2); Glycerol-3-phosphate acyltransferase

Genes in the diagram:
GPAM

Metabolites:
CDP-DG(14:0/18:1(9Z)); Coenzyme A; Cytidine monophosphate; Cytidine triphosphate; Dihydroxyacetone phosphate; Glycerol 3-phosphate; Hydrogen Ion; LysoPA(14:0/0:0); NAD; NADH; Oleoyl-CoA; PA(14:0/18:1(9Z)); PG(16:0/16:0); PGP(14:0/18:1(9Z)); Phosphate; Pyrophosphate; Tetradecanoyl-CoA ; Water

Reactions among these elements:
1. Dihydroxyacetone phosphate + NADH => Glycerol 3-phosphate + NAD; catalyst: Glycerol-3-phosphate dehydrogenase [NAD(+)], cytoplasmic (GPD1)
2. CDP-DG(14:0/18:1(9Z)) + Glycerol 3-phosphate => PGP(14:0/18:1(9Z)) + Cytidine monophosphate; catalyst: CDP-diacylglycerol--glycerol-3-phosphate 3-phosphatidyltransferase, mitochondrial
3. Tetradecanoyl-CoA  + Glycerol 3-phosphate => Coenzyme A + LysoPA(14:0/0:0); catalyst: Glycerol-3-phosphate acyltransferase (GPAM), glycerol-3-phosphate acyltransferase
4. LysoPA(14:0/0:0) + Oleoyl-CoA => Coenzyme A + PA(14:0/18:1(9Z)); catalyst: 1-Acyl-sn-glycerol-3-phosphate acyltransferase epsilon

References:
PMID 16678169, PMID 21173190, PMID 22409430, PMID 18238778, PMID 16460752, PMID 24549054, PMID 7772607, PMID 14702039, PMID 17974005